1950410.0 (lanl/friendlyNets): Thiamine metabolism
Organism: Bacteroidales bacterium UBA1458
5 reactions and 5 genes.
The model file names no subsystems; reactions are grouped by the subsystem or pathway that their identifiers have in BiGG, VMH, KEGG or MetaCyc, so a group may be only a fragment of its pathway.

- 4-Methyl-5--2-phosphoethyl-thiazole + 4-Amino-2-methyl-5-diphosphomethylpyrimidine → Thiamine phosphate + PPi in the cytosol. 2-methyl-4-amino-5-hydroxymethylpyrimidine-diphosphate:4-methyl-5-(2-phosphoethyl)-thiazole 2-methyl-4-aminopyridine-5-methenyltransferase (EC 2.5.1.3), encoded by MDA3823989.1 or MDA3823991.1.
- ATP + H+ + Thiamine phosphate → ADP + TPP in the cytosol. ATP:thiamin-phosphate phosphotransferase (EC 2.7.4.16), encoded by MDA3822729.1 or MDA3822621.1.
- S-Adenosyl-L-methionine + AIR ⇌ CO + 5'-Deoxyadenosine + Formate + L-Methionine + H+ + 4-Amino-5-phosphomethyl-2-methylpyrimidine in the cytosol. thiC (gene name) (EC 4.1.99.17), encoded by MDA3823992.1.
- 2-(2-Carboxy-4-methylthiazol-5-yl)ethyl phosphate + 2 H+ + 4-Amino-2-methyl-5-diphosphomethylpyrimidine → CO2 + PPi + Thiamine phosphate in the cytosol. thiamine-phosphate diphosphorylase (EC 2.5.1.3), encoded by MDA3823989.1 or MDA3823991.1.
- Pyruvate + H+ + Glyceraldehyde3-phosphate → CO2 + 1-deoxy-D-xylulose5-phosphate in the cytosol. 1-Deoxy-D-xylulose-5-phosphate pyruvate-lyase (carboxylating) (EC 2.2.1.7), no gene assigned.